superpathway of pyrimidine deoxyribonucleotides de novo biosynthesis (E. coli) in Streptococcus sp. C150
Subsystem of Generated by homology with MetaCyc database (JunGeng/Microbiota-D3), a genome-scale metabolic model of Streptococcus sp. C150. It holds 6 reactions and 3 genes.

1. thymidylate kinase;dTMP kinase, EC 2.7.4.12, 2.7.4.13, 2.7.4.9
   ATP + dTMP => ADP + dTDP  (system)
   Genes: WP_008533968.1

2. dTDP kinase, EC 2.7.4.6
   ATP + dTDP => ADP + dTTP  (system)
   Genes: WP_008534737.1

3. 2'-deoxyuridine 5'-diphosphate:oxidized NrdH glutaredoxin-like protein oxidoreductase;UDP reductase, EC 1.17.4.1
   Reduced-NrdH-Proteins + UDP => dUDP + Oxidized-NrdH-Proteins + H2O  (system)
   Genes: WP_008534292.1

4. dUDP kinase, EC 2.7.4.6
   ATP + dUDP => ADP + dUTP  (system)
   Genes: WP_008534737.1

5. 2'-deoxycytidine diphosphate:oxidized NrdH glutaredoxin-like protein oxidoreductase;CDP reductase, EC 1.17.4.1
   CDP + Reduced-NrdH-Proteins => dCDP + Oxidized-NrdH-Proteins + H2O  (system)
   Genes: WP_008534292.1

6. dCDP kinase, EC 2.7.4.6
   ATP + dCDP => ADP + dCTP  (system)
   Genes: WP_008534737.1

Genes: WP_008534737.1, WP_008533968.1, WP_008534292.1